One subsystem of AGORA2 Barnesiella intestinihominis YIT 11860, a genome-scale metabolic model of Barnesiella intestinihominis YIT 11860, version 2.01: 7 reactions and 8 genes.

reaction | equation | compartment | EC | gene rule | PMID
Erythrose 4-phosphate dehydrogenase | D-Erythrose 4-phosphate + H2O + NAD+ ⇌ 4-Phospho-D-erythronate + 2 H+ + NADH | cytosol | 1.2.1.72 | 742726.3.2957.peg | -
Erythronate 4-phosphate (4per) dehydrogenase | 4-Phospho-D-erythronate + NAD+ ⇌ H+ + NADH + 2-Oxo-3-hydroxy-4-phosphobutanoate | cytosol | 1.1.1.290 | 742726.3.1541_4.peg or 742726.3.2895_3.peg or 742726.3.345_4.peg | -
O-Phospho-4-hydroxy-L-threonine:2-oxoglutarate aminotransferase | L-glutamate + 2-Oxo-3-hydroxy-4-phosphobutanoate ⇌ 2-Oxoglutarate + O-Phospho-4-hydroxy-L-threonine | cytosol | 2.6.1.52 | 742726.3.344.peg | -
4-Hydroxy-L-threonine synthase | H2O + O-Phospho-4-hydroxy-L-threonine → 4-Hydroxy-L-threonine + phosphate | cytosol | 4.2.3.1 | g.27473.CDS.310 | -
NAD-dependent threonine 4-phosphate dehydrogenase | NAD+ + O-Phospho-4-hydroxy-L-threonine ⇌ 2-Amino-3-oxo-4-phosphonooxybutyrate + H+ + NADH | cytosol | 1.1.1.262 | 742726.3.539_6.peg | -
pyridoxine 5-phosphate synthase | 3-Amino-2-oxopropyl phosphate + 1-deoxy-D-xylulose 5-phosphate → 2 H2O + H+ + Pyridoxine 5-phosphate + phosphate | cytosol | 2.6.99.2 | 742726.3.2433.peg | -
Pyridoxine biosynthesis glutamine amidotransferase | Glyceraldehyde 3-phosphate + L-glutamine + D-ribulose 5-phosphate(2-) → L-glutamate + 3 H2O + H+ + phosphate + Pyridoxal 5-phosphate | cytosol | 2.4.2.- | - | -

Genes: g.27473.CDS.310, 742726.3.2957.peg, 742726.3.344.peg, 742726.3.2433.peg, 742726.3.1541_4.peg, 742726.3.2895_3.peg, 742726.3.345_4.peg, 742726.3.539_6.peg

Subsystem: Vitamin B6 metabolism